One subsystem of Path2Models BMID000000141406, a genome-scale metabolic model of Wolbachia pipientis wMel: 2 reactions and 3 genes.
The model assigns no subsystems; reactions are grouped by the KEGG pathway of their KEGG reaction, so a group may be only a fragment of its pathway. Arrows are two-way because the pipeline did not curate directions.

reaction | equation | compartment | EC | gene rule | PMID
Testosterone:NAD+ 17-oxidoreductase | H(+) + NADH(2-) + androstenedione ⇌ testosterone + NAD(+) | intracellular | 1.1.1.239, 1.1.1.51, 1.1.1.62, 1.1.1.63 | MetaCyc_FBGN0021765_MONOMER | -
Estradiol-17beta:NADP+ 17-oxidoreductase | H(+) + estrone + NADPH ⇌ 17beta-estradiol + NADP(+) | intracellular | 1.1.1.51, 1.1.1.62 | MetaCyc_FBGN0021765_MONOMER or MetaCyc_FBGN0030519_MONOMER or MetaCyc_FBGN0030731_MONOMER | -

Genes: MetaCyc_FBGN0021765_MONOMER, MetaCyc_FBGN0030519_MONOMER, MetaCyc_FBGN0030731_MONOMER

Subsystem: Steroid hormone biosynthesis